AGORA2 Escherichia coli KO11: Transport, periplasmatic (part 2 of 6)
Organism: Escherichia coli KO11
1143 reactions.

- Adenosylcobalamin [cytosol] -> Adenosylcobalamin [periplasm]. Release of B12 by SIMPle Diffusion, periplasmatic, no gene assigned.
- 2-Oxoglutarate [extracellular space] <-> 2-Oxoglutarate [periplasm]. 2-Oxoglutarate diffusion extracellular to periplasm, no gene assigned.
- 2-Oxoglutarate [periplasm] + H+ [periplasm] <-> 2-Oxoglutarate [cytosol] + H+ [cytosol]. 2-oxoglutarate reversible transport via symport, periplasmatic, no gene assigned.
- L-alanyl-L-aspartate [extracellular space] <-> L-alanyl-L-aspartate [periplasm]. L-alanyl-L-aspartate diffusion extracellular to periplasm, no gene assigned.
- L-alanyl-L-aspartate [periplasm] + ATP [cytosol] + H2O [cytosol] -> ADP [cytosol] + L-alanyl-L-aspartate [cytosol] + H+ [cytosol] + phosphate [cytosol]. L-alanyl-L-aspartate transport via ABC system, periplasmatic, no gene assigned.
- L-alanyl-L-glutamine [extracellular space] <-> L-alanyl-L-glutamine [periplasm]. L-alanyl-L-glutamine diffusion extracellular to periplasm, no gene assigned.
- L-alanyl-L-glutamine [periplasm] + ATP [cytosol] + H2O [cytosol] -> ADP [cytosol] + L-alanyl-L-glutamine [cytosol] + H+ [cytosol] + phosphate [cytosol]. L-alanyl-L-glutamine transport via ABC system, periplasmatic, no gene assigned.
- L-alanyl-L-glutamate [extracellular space] <-> L-alanyl-L-glutamate [periplasm]. L-alanyl-L-glutamate diffusion extracellular to periplasm, no gene assigned.
- L-alanyl-L-glutamate [periplasm] + ATP [cytosol] + H2O [cytosol] -> ADP [cytosol] + L-alanyl-L-glutamate [cytosol] + H+ [cytosol] + phosphate [cytosol]. L-alanyl-L-glutamate transport via ABC system, periplasmatic, no gene assigned.
- L-alanylglycine [extracellular space] <-> L-alanylglycine [periplasm]. L-alanylglycine diffusion extracellular to periplasm, no gene assigned.
- L-alanylglycine [periplasm] + ATP [cytosol] + H2O [cytosol] -> ADP [cytosol] + L-alanylglycine [cytosol] + H+ [cytosol] + phosphate [cytosol]. L-alanylglycine transport via ABC system, periplasmatic, no gene assigned.
- L-alanyl-L-histidine [extracellular space] <-> L-alanyl-L-histidine [periplasm]. L-alanyl-L-histidine diffusion extracellular to periplasm, no gene assigned.
- L-alanyl-L-histidine [periplasm] + ATP [cytosol] + H2O [cytosol] -> ADP [cytosol] + L-alanyl-L-histidine [cytosol] + H+ [cytosol] + phosphate [cytosol]. L-alanyl-L-histidine transport via ABC system, periplasmatic, no gene assigned.
- L-alanyl-L-leucine [extracellular space] <-> L-alanyl-L-leucine [periplasm]. L-alanyl-L-leucine diffusion extracellular to periplasm, no gene assigned.
- L-alanyl-L-leucine [periplasm] + ATP [cytosol] + H2O [cytosol] -> ADP [cytosol] + L-alanyl-L-leucine [cytosol] + H+ [cytosol] + phosphate [cytosol]. L-alanyl-L-leucine transport via ABC system, periplasmatic, no gene assigned.
- L-alanyl-L-threonine [extracellular space] <-> L-alanyl-L-threonine [periplasm]. L-alanyl-L-threonine diffusion extracellular to periplasm, no gene assigned.
- L-alanyl-L-threonine [periplasm] + ATP [cytosol] + H2O [cytosol] -> ADP [cytosol] + L-alanyl-L-threonine [cytosol] + H+ [cytosol] + phosphate [cytosol]. L-alanyl-L-threonine transport via ABC system, periplasmatic, no gene assigned.
- D-alanine [extracellular space] <-> D-alanine [periplasm]. D-alanine diffusion extracellular to periplasm, no gene assigned.
- D-alanine [periplasm] + H+ [periplasm] <-> D-alanine [cytosol] + H+ [cytosol]. D-Alanine Transport via Proton Symport, periplasmatic, no gene assigned.
- L-alanine [extracellular space] <-> L-alanine [periplasm]. L-alanine diffusion extracellular to periplasm, no gene assigned.
- L-alanine [periplasm] <-> L-alanine [cytosol]. Transport of Alanine via Pat4, periplasmatic, no gene assigned.
- L-alanine [periplasm] + H+ [periplasm] -> L-alanine [cytosol] + H+ [cytosol]. L-alanine transport in via proton symport, periplasmatic, no gene assigned.
- Allantoin [extracellular space] <-> Allantoin [periplasm]. Allantoin diffusion extracellular to periplasm, no gene assigned.
- Allantoin [periplasm] + H+ [periplasm] <-> Allantoin [cytosol] + H+ [cytosol]. Allatoin transport in via proton symport, periplasmatic, no gene assigned.
- 4-Hydroxyalprazolam Glucuronide [extracellular space] <-> 4-Hydroxyalprazolam Glucuronide [periplasm]. 4-Hydroxyalprazolam Glucuronide diffusion extracellular to periplasm, no gene assigned.
- 4-Hydroxyalprazolam Glucuronide [periplasm] + H+ [periplasm] -> 4-Hydroxyalprazolam Glucuronide [cytosol] + H+ [cytosol]. Glucuronate transport in via proton symport 4-Hydroxyalprazolam Glucuronide, periplasmatic, no gene assigned.
- 4-Hydroxyalprazolam [cytosol] -> 4-Hydroxyalprazolam [periplasm]. beta-glucuronidase reaction product export 4-Hydroxyalprazolam, periplasmatic, no gene assigned.
- 4-Hydroxyalprazolam [extracellular space] <-> 4-Hydroxyalprazolam [periplasm]. 4-Hydroxyalprazolam diffusion extracellular to periplasm, no gene assigned.
- Alpha-Hydroxyalprazolam Glucuronide [extracellular space] <-> Alpha-Hydroxyalprazolam Glucuronide [periplasm]. Alpha-Hydroxyalprazolam Glucuronide diffusion extracellular to periplasm, no gene assigned.
- Alpha-Hydroxyalprazolam Glucuronide [periplasm] + H+ [periplasm] -> Alpha-Hydroxyalprazolam Glucuronide [cytosol] + H+ [cytosol]. Glucuronate transport in via proton symport Alpha-Hydroxyalprazolam Glucuronide, periplasmatic, no gene assigned.
- Alpha-Hydroxyalprazolam [cytosol] -> Alpha-Hydroxyalprazolam [periplasm]. beta-glucuronidase reaction product export Alpha-Hydroxyalprazolam, periplasmatic, no gene assigned.
- Alpha-Hydroxyalprazolam [extracellular space] <-> Alpha-Hydroxyalprazolam [periplasm]. Alpha-Hydroxyalprazolam diffusion extracellular to periplasm, no gene assigned.
- Desmethylalfentanil Glucuronide (AM14 Glucuronide) [extracellular space] <-> Desmethylalfentanil Glucuronide (AM14 Glucuronide) [periplasm]. Desmethylalfentanil Glucuronide (AM14 Glucuronide) diffusion extracellular to periplasm, no gene assigned.
- Desmethylalfentanil Glucuronide (AM14 Glucuronide) [periplasm] + H+ [periplasm] -> Desmethylalfentanil Glucuronide (AM14 Glucuronide) [cytosol] + H+ [cytosol]. Glucuronate transport in via proton symport Desmethylalfentanil Glucuronide (AM14 Glucuronide), periplasmatic, no gene assigned.
- Desmethylalfentanil (AM14) [cytosol] -> Desmethylalfentanil (AM14) [periplasm]. beta-glucuronidase reaction product export Desmethylalfentanil (AM14), periplasmatic, no gene assigned.
- Desmethylalfentanil (AM14) [extracellular space] <-> Desmethylalfentanil (AM14) [periplasm]. Desmethylalfentanil (AM14) diffusion extracellular to periplasm, no gene assigned.
- AM1c (cyclosporine) [cytosol] -> AM1c (cyclosporine) [periplasm]. beta-glucuronidase reaction product export AM1c (cyclosporine), periplasmatic, no gene assigned.
- AM1c (cyclosporine) [extracellular space] <-> AM1c (cyclosporine) [periplasm]. AM1c (cyclosporine) diffusion extracellular to periplasm, no gene assigned.
- AM1c-glucuronide (cyclosporine) [extracellular space] <-> AM1c-glucuronide (cyclosporine) [periplasm]. AM1c-glucuronide (cyclosporine) diffusion extracellular to periplasm, no gene assigned.
- AM1c-glucuronide (cyclosporine) [periplasm] + H+ [periplasm] -> AM1c-glucuronide (cyclosporine) [cytosol] + H+ [cytosol]. Glucuronate transport in via proton symport AM1c-glucuronide (cyclosporine), periplasmatic, no gene assigned.
- N-(4-Hydroxyphenyl)Propanamide Glucuronide (AM5 Glucuronide) [extracellular space] <-> N-(4-Hydroxyphenyl)Propanamide Glucuronide (AM5 Glucuronide) [periplasm]. N-(4-Hydroxyphenyl)Propanamide Glucuronide (AM5 Glucuronide) diffusion extracellular to periplasm, no gene assigned.
- N-(4-Hydroxyphenyl)Propanamide Glucuronide (AM5 Glucuronide) [periplasm] + H+ [periplasm] -> N-(4-Hydroxyphenyl)Propanamide Glucuronide (AM5 Glucuronide) [cytosol] + H+ [cytosol]. Glucuronate transport in via proton symport N-(4-Hydroxyphenyl)Propanamide Glucuronide (AM5 Glucuronide), periplasmatic, no gene assigned.
- N-(4-Hydroxyphenyl)Propanamide (AM5) [cytosol] -> N-(4-Hydroxyphenyl)Propanamide (AM5) [periplasm]. beta-glucuronidase reaction product export N-(4-Hydroxyphenyl)Propanamide (AM5), periplasmatic, no gene assigned.
- N-(4-Hydroxyphenyl)Propanamide (AM5) [extracellular space] <-> N-(4-Hydroxyphenyl)Propanamide (AM5) [periplasm]. N-(4-Hydroxyphenyl)Propanamide (AM5) diffusion extracellular to periplasm, no gene assigned.
- Desmethylnoralfentanil Glucuronide (AM6 Glucuronide) [extracellular space] <-> Desmethylnoralfentanil Glucuronide (AM6 Glucuronide) [periplasm]. Desmethylnoralfentanil Glucuronide (AM6 Glucuronide) diffusion extracellular to periplasm, no gene assigned.
- Desmethylnoralfentanil Glucuronide (AM6 Glucuronide) [periplasm] + H+ [periplasm] -> Desmethylnoralfentanil Glucuronide (AM6 Glucuronide) [cytosol] + H+ [cytosol]. Glucuronate transport in via proton symport Desmethylnoralfentanil Glucuronide (AM6 Glucuronide), periplasmatic, no gene assigned.
- Desmethylnoralfentanil (AM6) [cytosol] -> Desmethylnoralfentanil (AM6) [periplasm]. beta-glucuronidase reaction product export Desmethylnoralfentanil (AM6), periplasmatic, no gene assigned.
- Desmethylnoralfentanil (AM6) [extracellular space] <-> Desmethylnoralfentanil (AM6) [periplasm]. Desmethylnoralfentanil (AM6) diffusion extracellular to periplasm, no gene assigned.
- Carboxylamiodarone Glucuronide (M19) [extracellular space] <-> Carboxylamiodarone Glucuronide (M19) [periplasm]. Carboxylamiodarone Glucuronide (M19) diffusion extracellular to periplasm, no gene assigned.
- Carboxylamiodarone Glucuronide (M19) [periplasm] + H+ [periplasm] -> Carboxylamiodarone Glucuronide (M19) [cytosol] + H+ [cytosol]. Glucuronate transport in via proton symport Carboxylamiodarone Glucuronide (M19), periplasmatic, no gene assigned.
- Carboxylamiodarone (M12) [cytosol] -> Carboxylamiodarone (M12) [periplasm]. beta-glucuronidase reaction product export Carboxylamiodarone (M12), periplasmatic, no gene assigned.
- Carboxylamiodarone (M12) [extracellular space] <-> Carboxylamiodarone (M12) [periplasm]. Carboxylamiodarone (M12) diffusion extracellular to periplasm, no gene assigned.
- Amiodarone Glucuronide (M16) [extracellular space] <-> Amiodarone Glucuronide (M16) [periplasm]. Amiodarone Glucuronide (M16) diffusion extracellular to periplasm, no gene assigned.
- Amiodarone Glucuronide (M16) [periplasm] + H+ [periplasm] -> Amiodarone Glucuronide (M16) [cytosol] + H+ [cytosol]. Glucuronate transport in via proton symport Amiodarone Glucuronide (M16), periplasmatic, no gene assigned.
- Amiodarone [cytosol] -> Amiodarone [periplasm]. beta-glucuronidase reaction product export Amiodarone, periplasmatic, no gene assigned.
- Amiodarone [extracellular space] <-> Amiodarone [periplasm]. Amiodarone diffusion extracellular to periplasm, no gene assigned.
- Amantadine M6 Glucuronide [extracellular space] <-> Amantadine M6 Glucuronide [periplasm]. Amantadine M6 Glucuronide diffusion extracellular to periplasm, no gene assigned.
- Amantadine M6 Glucuronide [periplasm] + H+ [periplasm] -> Amantadine M6 Glucuronide [cytosol] + H+ [cytosol]. Glucuronate transport in via proton symport Amantadine M6 Glucuronide, periplasmatic, no gene assigned.
- Oxidation Product Of M3 M6 [cytosol] -> Oxidation Product Of M3 M6 [periplasm]. beta-glucuronidase reaction product export Oxidation Product Of M3 M6, periplasmatic, no gene assigned.
- Oxidation Product Of M3 M6 [extracellular space] <-> Oxidation Product Of M3 M6 [periplasm]. Oxidation Product Of M3 M6 diffusion extracellular to periplasm, no gene assigned.
- 4-Aminobenzoylglycine Glucuronide [extracellular space] <-> 4-Aminobenzoylglycine Glucuronide [periplasm]. 4-Aminobenzoylglycine Glucuronide diffusion extracellular to periplasm, no gene assigned.
- 4-Aminobenzoylglycine Glucuronide [periplasm] + H+ [periplasm] -> 4-Aminobenzoylglycine Glucuronide [cytosol] + H+ [cytosol]. Glucuronate transport in via proton symport 4-Aminobenzoylglycine Glucuronide, periplasmatic, no gene assigned.
- 4-Aminobenzoylglycine [cytosol] -> 4-Aminobenzoylglycine [periplasm]. beta-glucuronidase reaction product export 4-Aminobenzoylglycine, periplasmatic, no gene assigned.
- 4-Aminobenzoylglycine [extracellular space] <-> 4-Aminobenzoylglycine [periplasm]. 4-Aminobenzoylglycine diffusion extracellular to periplasm, no gene assigned.
- 7-Amino Nitrozepam [extracellular space] <-> 7-Amino Nitrozepam [periplasm]. 7-Amino Nitrozepam diffusion extracellular to periplasm, no gene assigned.
- L-arabinose [extracellular space] <-> L-arabinose [periplasm]. L-arabinose diffusion extracellular to periplasm, no gene assigned.
- L-arabinose [periplasm] + ATP [cytosol] + H2O [cytosol] -> ADP [cytosol] + L-arabinose [cytosol] + H+ [cytosol] + phosphate [cytosol]. L-arabinose transport via ABC system, periplasmatic (EC 3.6.3.17), no gene assigned.
- Arbutin [extracellular space] <-> Arbutin [periplasm]. Arbutin diffusion extracellular to periplasm, no gene assigned.
- Arbutin [periplasm] + Phosphoenolpyruvate [cytosol] -> Arbutin 6-phosphate [cytosol] + Pyruvate [cytosol]. arbutin transport via PEP:Pyr PTS, periplasmatic, no gene assigned.
- L-arginine [extracellular space] <-> L-arginine [periplasm]. L-arginine diffusion extracellular to periplasm, no gene assigned.
- L-arginine [periplasm] + Ornithine [cytosol] <-> L-arginine [cytosol] + Ornithine [periplasm]. Y+Lat2 Utilized Transport, periplasmatic, no gene assigned.
- ATP [cytosol] + H2O [cytosol] + Ornithine [periplasm] -> ADP [cytosol] + H+ [cytosol] + Ornithine [cytosol] + phosphate [cytosol]. ornithine transport via ABC system, periplasmatic (EC 3.6.3.21), no gene assigned.
- Ornithine [cytosol] + Putrescine [periplasm] <-> Ornithine [periplasm] + Putrescine [cytosol]. putrescine/ornithine antiporter, periplasmatic, no gene assigned.
- Ornithine [extracellular space] <-> Ornithine [periplasm]. Ornithine diffusion extracellular to periplasm, no gene assigned.
- Putrescine [cytosol] -> Putrescine [periplasm]. putrescine excretion (cytosol to extracellular), periplasmatic, no gene assigned.
- ATP [cytosol] + H2O [cytosol] + Putrescine [periplasm] -> ADP [cytosol] + H+ [cytosol] + phosphate [cytosol] + Putrescine [cytosol]. Putrescine-ABC transport, periplasmatic (EC 3.6.3.31), no gene assigned.
- H+ [periplasm] + Putrescine [periplasm] -> H+ [cytosol] + Putrescine [cytosol]. putrescine transport in via proton symport, periplasmatic, no gene assigned.
- Putrescine [extracellular space] <-> Putrescine [periplasm]. Putrescine diffusion extracellular to periplasm, no gene assigned.
- L-asparagine [extracellular space] <-> L-asparagine [periplasm]. L-asparagine diffusion extracellular to periplasm, no gene assigned.
- L-asparagine [periplasm] + H+ [periplasm] <-> L-asparagine [cytosol] + H+ [cytosol]. L-asparagine reversible transport via proton symport, periplasmatic, no gene assigned.
- arsenite [extracellular space] <-> arsenite [periplasm]. arsenite diffusion extracellular to periplasm, no gene assigned.
- arsenite [periplasm] <-> arsenite [cytosol]. arsenite transport via diffusion, periplasmatic, no gene assigned.
- arsenate [extracellular space] <-> arsenate [periplasm]. arsenate diffusion extracellular to periplasm, no gene assigned.
- arsenate [periplasm] <-> arsenate [cytosol]. Arsenate transport via permease, periplasmatic, no gene assigned.
- L-aspartate [extracellular space] <-> L-aspartate [periplasm]. L-aspartate diffusion extracellular to periplasm, no gene assigned.
- L-aspartate [periplasm] + ATP [cytosol] + H2O [cytosol] -> ADP [cytosol] + L-aspartate [cytosol] + H+ [cytosol] + phosphate [cytosol]. L-aspartate transport via ABC system, periplasmatic (EC 3.6.3.21), no gene assigned.
- L-aspartate [periplasm] + 2 H+ [periplasm] -> L-aspartate [cytosol] + 2 H+ [cytosol]. Aspartate transport via proton symport (2 H) irreversible, periplasmatic, no gene assigned.
- L-aspartate [periplasm] + 3 H+ [periplasm] -> L-aspartate [cytosol] + 3 H+ [cytosol]. L-asparate transport via proton symport (3 H), periplasmatic, no gene assigned.
- atorvastatin-acid [cytosol] -> atorvastatin-acid [periplasm]. beta-glucuronidase reaction product export atorvastatin-acid, periplasmatic, no gene assigned.
- atorvastatin-acid [extracellular space] <-> atorvastatin-acid [periplasm]. atorvastatin-acid diffusion extracellular to periplasm, no gene assigned.
- atorvastatin-acyl-glucuronide / G2 [extracellular space] <-> atorvastatin-acyl-glucuronide / G2 [periplasm]. atorvastatin-acyl-glucuronide / G2 diffusion extracellular to periplasm, no gene assigned.
- atorvastatin-acyl-glucuronide / G2 [periplasm] + H+ [periplasm] -> atorvastatin-acyl-glucuronide / G2 [cytosol] + H+ [cytosol]. Glucuronate transport in via proton symport atorvastatin-acyl-glucuronide / G2, periplasmatic, no gene assigned.
- atorvastatin-ether-glucuronide -G1 [extracellular space] <-> atorvastatin-ether-glucuronide -G1 [periplasm]. atorvastatin-ether-glucuronide -G1 diffusion extracellular to periplasm, no gene assigned.
- atorvastatin-ether-glucuronide -G1 [periplasm] + H+ [periplasm] -> atorvastatin-ether-glucuronide -G1 [cytosol] + H+ [cytosol]. Glucuronate transport in via proton symport atorvastatin-ether-glucuronide -G1, periplasmatic, no gene assigned.
- atorvastatin-lactone-ether-glucuronide / G3 [extracellular space] <-> atorvastatin-lactone-ether-glucuronide / G3 [periplasm]. atorvastatin-lactone-ether-glucuronide / G3 diffusion extracellular to periplasm, no gene assigned.
- atorvastatin-lactone-ether-glucuronide / G3 [periplasm] + H+ [periplasm] -> atorvastatin-lactone-ether-glucuronide / G3 [cytosol] + H+ [cytosol]. Glucuronate transport in via proton symport atorvastatin-lactone-ether-glucuronide / G3, periplasmatic, no gene assigned.
- atorvastatin-lactone [cytosol] -> atorvastatin-lactone [periplasm]. beta-glucuronidase reaction product export atorvastatin-lactone, periplasmatic, no gene assigned.
- atorvastatin-lactone [extracellular space] <-> atorvastatin-lactone [periplasm]. atorvastatin-lactone diffusion extracellular to periplasm, no gene assigned.
- Bis-(P-Hydroxy-Phenyl)-Pyridyl-2-Methane Glucuronide [extracellular space] <-> Bis-(P-Hydroxy-Phenyl)-Pyridyl-2-Methane Glucuronide [periplasm]. Bis-(P-Hydroxy-Phenyl)-Pyridyl-2-Methane Glucuronide diffusion extracellular to periplasm, no gene assigned.
- Bis-(P-Hydroxy-Phenyl)-Pyridyl-2-Methane Glucuronide [periplasm] + H+ [periplasm] -> Bis-(P-Hydroxy-Phenyl)-Pyridyl-2-Methane Glucuronide [cytosol] + H+ [cytosol]. Glucuronate transport in via proton symport Bis-(P-Hydroxy-Phenyl)-Pyridyl-2-Methane Glucuronide, periplasmatic, no gene assigned.
- (Bis-(P-Hydroxyphenyl)-Pyridyl-2-Methane [cytosol] -> (Bis-(P-Hydroxyphenyl)-Pyridyl-2-Methane [periplasm]. beta-glucuronidase reaction product export (Bis-(P-Hydroxyphenyl)-Pyridyl-2-Methane, periplasmatic, no gene assigned.
- (Bis-(P-Hydroxyphenyl)-Pyridyl-2-Methane [extracellular space] <-> (Bis-(P-Hydroxyphenyl)-Pyridyl-2-Methane [periplasm]. (Bis-(P-Hydroxyphenyl)-Pyridyl-2-Methane diffusion extracellular to periplasm, no gene assigned.
- BILR 355 [cytosol] -> BILR 355 [periplasm]. beta-glucuronidase reaction product export BILR 355, periplasmatic, no gene assigned.
- BILR 355 [extracellular space] <-> BILR 355 [periplasm]. BILR 355 diffusion extracellular to periplasm, no gene assigned.
- BILR M10 [extracellular space] <-> BILR M10 [periplasm]. BILR M10 diffusion extracellular to periplasm, no gene assigned.
- BILR M10 [periplasm] + H+ [periplasm] -> BILR M10 [cytosol] + H+ [cytosol]. Glucuronate transport in via proton symport BILR M10, periplasmatic, no gene assigned.
- BILR M12 [extracellular space] <-> BILR M12 [periplasm]. BILR M12 diffusion extracellular to periplasm, no gene assigned.
- BILR M12 [periplasm] + H+ [periplasm] -> BILR M12 [cytosol] + H+ [cytosol]. Glucuronate transport in via proton symport BILR M12, periplasmatic, no gene assigned.
- BILR M14 [cytosol] -> BILR M14 [periplasm]. beta-glucuronidase reaction product export BILR M14, periplasmatic, no gene assigned.
- BILR M14 [extracellular space] <-> BILR M14 [periplasm]. BILR M14 diffusion extracellular to periplasm, no gene assigned.
- BILR M15 [extracellular space] <-> BILR M15 [periplasm]. BILR M15 diffusion extracellular to periplasm, no gene assigned.
- BILR M15 [periplasm] + H+ [periplasm] -> BILR M15 [cytosol] + H+ [cytosol]. Glucuronate transport in via proton symport BILR M15, periplasmatic, no gene assigned.
- BILR M16 [extracellular space] <-> BILR M16 [periplasm]. BILR M16 diffusion extracellular to periplasm, no gene assigned.
- BILR M16 [periplasm] + H+ [periplasm] -> BILR M16 [cytosol] + H+ [cytosol]. Glucuronate transport in via proton symport BILR M16, periplasmatic, no gene assigned.
- BILR M7 [cytosol] -> BILR M7 [periplasm]. beta-glucuronidase reaction product export BILR M7, periplasmatic, no gene assigned.
- BILR M7 [extracellular space] <-> BILR M7 [periplasm]. BILR M7 diffusion extracellular to periplasm, no gene assigned.
- Bosentan Glucuronide [extracellular space] <-> Bosentan Glucuronide [periplasm]. Bosentan Glucuronide diffusion extracellular to periplasm, no gene assigned.
- Bosentan Glucuronide [periplasm] + H+ [periplasm] -> Bosentan Glucuronide [cytosol] + H+ [cytosol]. Glucuronate transport in via proton symport Bosentan Glucuronide, periplasmatic, no gene assigned.
- Bosentan [cytosol] -> Bosentan [periplasm]. beta-glucuronidase reaction product export Bosentan, periplasmatic, no gene assigned.
- Bosentan [extracellular space] <-> Bosentan [periplasm]. Bosentan diffusion extracellular to periplasm, no gene assigned.
- Biotin [extracellular space] <-> Biotin [periplasm]. Biotin diffusion extracellular to periplasm, no gene assigned.
- Biotin [periplasm] <-> Biotin [cytosol]. Biotin uptake via permease (reversible), periplasmatic, no gene assigned.
- butanesulfonate [extracellular space] <-> butanesulfonate [periplasm]. butanesulfonate diffusion extracellular to periplasm, no gene assigned.
- ATP [cytosol] + butanesulfonate [periplasm] + H2O [cytosol] -> ADP [cytosol] + butanesulfonate [cytosol] + H+ [cytosol] + phosphate [cytosol]. butanesulfonate transport via ABC system, periplasmatic, no gene assigned.
- Benzamide [periplasm] + H+ [periplasm] <-> Benzamide [cytosol] + H+ [cytosol]. Benzamide transport via proton symport, periplasm, no gene assigned.
- Benzoic Acid Glucuronide [extracellular space] <-> Benzoic Acid Glucuronide [periplasm]. Benzoic Acid Glucuronide diffusion extracellular to periplasm, no gene assigned.
- Benzoic Acid Glucuronide [periplasm] + H+ [periplasm] -> Benzoic Acid Glucuronide [cytosol] + H+ [cytosol]. Glucuronate transport in via proton symport Benzoic Acid Glucuronide, periplasmatic, no gene assigned.
- benzoate [cytosol] -> benzoate [periplasm]. beta-glucuronidase reaction product export Benzoate, periplasmatic, no gene assigned.
- benzoate [extracellular space] <-> benzoate [periplasm]. benzoate diffusion extracellular to periplasm, no gene assigned.
- chenodeoxycholate [extracellular space] <-> chenodeoxycholate [periplasm]. chenodeoxycholate diffusion extracellular to periplasm, no gene assigned.
- chenodeoxycholate [periplasm] + H+ [periplasm] <-> chenodeoxycholate [cytosol] + H+ [cytosol]. Bile acid transport, chenodeoxycholate, periplasmatic, no gene assigned.
- calcium(2+) [extracellular space] <-> calcium(2+) [periplasm]. calcium(2+) diffusion extracellular to periplasm (EC 3.6.3.8), no gene assigned.
- calcium(2+) [periplasm] + H+ [cytosol] -> calcium(2+) [cytosol] + H+ [periplasm]. Calcium transport via proton antiport, irreversible, periplasmatic, no gene assigned.
- S-carboxy ibuprofen glucuronide [extracellular space] <-> S-carboxy ibuprofen glucuronide [periplasm]. S-carboxy ibuprofen glucuronide diffusion extracellular to periplasm, no gene assigned.
- S-carboxy ibuprofen glucuronide [periplasm] + H+ [periplasm] -> S-carboxy ibuprofen glucuronide [cytosol] + H+ [cytosol]. Glucuronate transport in via proton symport (in),S-carboxy ibuprofen glucuronide, periplasmatic, no gene assigned.
- S-carboxy ibuprofen [cytosol] -> S-carboxy ibuprofen [periplasm]. beta-glucuronidase reaction product export,S-carboxy ibuprofen, periplasmatic, no gene assigned.
- S-carboxy ibuprofen [extracellular space] <-> S-carboxy ibuprofen [periplasm]. S-carboxy ibuprofen diffusion extracellular to periplasm, no gene assigned.
- Cob(I)alamin [extracellular space] <-> Cob(I)alamin [periplasm]. Cob(I)alamin diffusion extracellular to periplasm, no gene assigned.
- ATP [cytosol] + Cob(I)alamin [periplasm] + H2O [cytosol] -> ADP [cytosol] + Cob(I)alamin [cytosol] + H+ [cytosol] + phosphate [cytosol]. Cob(1)alamin transport via ABC system, periplasmatic (EC 3.6.3.33), no gene assigned.
- Cob(I)alamin [cytosol] -> Cob(I)alamin [periplasm]. Cobalamin secretion, periplasmatic, no gene assigned.
- Cob(II)alamin [extracellular space] <-> Cob(II)alamin [periplasm]. Cob(II)alamin diffusion extracellular to periplasm, no gene assigned.
- ATP [cytosol] + Cob(II)alamin [periplasm] + H2O [cytosol] -> ADP [cytosol] + Cob(II)alamin [cytosol] + H+ [cytosol] + phosphate [cytosol]. Cob(II)alamin transport via ABC system, periplasmatic, no gene assigned.
- Carbamazepine Glucuronide [extracellular space] <-> Carbamazepine Glucuronide [periplasm]. Carbamazepine Glucuronide diffusion extracellular to periplasm, no gene assigned.
- Carbamazepine Glucuronide [periplasm] + H+ [periplasm] -> Carbamazepine Glucuronide [cytosol] + H+ [cytosol]. Glucuronate transport in via proton symport Carbamazepine Glucuronide, periplasmatic, no gene assigned.
- Carbamazepine [cytosol] -> Carbamazepine [periplasm]. beta-glucuronidase reaction product export Carbamazepine, periplasmatic, no gene assigned.
- Carbamazepine [extracellular space] <-> Carbamazepine [periplasm]. Carbamazepine diffusion extracellular to periplasm, no gene assigned.
- ATP [cytosol] + Cadmium [cytosol] + H2O [cytosol] -> ADP [cytosol] + Cadmium [periplasm] + H+ [cytosol] + phosphate [cytosol]. cadmium transport out via ABC system, periplasmatic, no gene assigned.
- Cadmium [extracellular space] <-> Cadmium [periplasm]. Cadmium diffusion extracellular to periplasm, no gene assigned.
- CD6168 Glucuronide [extracellular space] <-> CD6168 Glucuronide [periplasm]. CD6168 Glucuronide diffusion extracellular to periplasm, no gene assigned.
- CD6168 Glucuronide [periplasm] + H+ [periplasm] -> CD6168 Glucuronide [cytosol] + H+ [cytosol]. Glucuronate transport in via proton symport CD6168 Glucuronide, periplasmatic, no gene assigned.
- CD6168 [cytosol] -> CD6168 [periplasm]. beta-glucuronidase reaction product export CD6168, periplasmatic, no gene assigned.
- CD6168 [extracellular space] <-> CD6168 [periplasm]. CD6168 diffusion extracellular to periplasm, no gene assigned.
- L-cysteinylglycine [extracellular space] <-> L-cysteinylglycine [periplasm]. L-cysteinylglycine diffusion extracellular to periplasm, no gene assigned.
- ATP [cytosol] + L-cysteinylglycine [periplasm] + H2O [cytosol] -> ADP [cytosol] + L-cysteinylglycine [cytosol] + H+ [cytosol] + phosphate [cytosol]. L-cysteinylglycine transport via ABC system, periplasmatic, no gene assigned.
- Chloramphenicol 3-Glucuronide [extracellular space] <-> Chloramphenicol 3-Glucuronide [periplasm]. Chloramphenicol 3-Glucuronide diffusion extracellular to periplasm, no gene assigned.
- Chloramphenicol 3-Glucuronide [periplasm] + H+ [periplasm] -> Chloramphenicol 3-Glucuronide [cytosol] + H+ [cytosol]. Glucuronate transport in via proton symport Chloramphenicol 3-Glucuronide, periplasmatic, no gene assigned.
- Chloramphenicol [cytosol] -> Chloramphenicol [periplasm]. beta-glucuronidase reaction product export Chloramphenicol, periplasmatic, no gene assigned.
- Chloramphenicol [extracellular space] <-> Chloramphenicol [periplasm]. Chloramphenicol diffusion extracellular to periplasm, no gene assigned.
- Cholate [extracellular space] <-> Cholate [periplasm]. Cholate diffusion extracellular to periplasm, no gene assigned.
- Cholate [periplasm] + H+ [periplasm] <-> Cholate [cytosol] + H+ [cytosol]. Bile acid transport, cholate, periplasmatic, no gene assigned.
- Choline [extracellular space] <-> Choline [periplasm]. Choline diffusion extracellular to periplasm, no gene assigned.
- Choline [periplasm] + H+ [periplasm] <-> Choline [cytosol] + H+ [cytosol]. choline transport via proton symport, reversible, periplasmatic, no gene assigned.
- Citrate [extracellular space] <-> Citrate [periplasm]. Citrate diffusion extracellular to periplasm, no gene assigned.
- Citrate [periplasm] + Succinate [cytosol] <-> Citrate [cytosol] + Succinate [periplasm]. Citrate transport via succinate antiport, periplasmatic, no gene assigned.
- 2 H+ [periplasm] + Succinate [periplasm] -> 2 H+ [cytosol] + Succinate [cytosol]. succinate transport via proton symport (2 H), periplasmatic, no gene assigned.
- Succinate [cytosol] <-> Succinate [periplasm]. Succinate transport via diffusion, periplasmatic, no gene assigned.
- 3 H+ [periplasm] + Succinate [periplasm] -> 3 H+ [cytosol] + Succinate [cytosol]. Succintate transport via proton symport (3 H), periplasmatic, no gene assigned.
- Succinate [extracellular space] <-> Succinate [periplasm]. Succinate diffusion extracellular to periplasm, no gene assigned.
- Carboxycelecoxib Glucuronide [extracellular space] <-> Carboxycelecoxib Glucuronide [periplasm]. Carboxycelecoxib Glucuronide diffusion extracellular to periplasm, no gene assigned.
- Carboxycelecoxib Glucuronide [periplasm] + H+ [periplasm] -> Carboxycelecoxib Glucuronide [cytosol] + H+ [cytosol]. Glucuronate transport in via proton symport Carboxycelecoxib Glucuronide, periplasmatic, no gene assigned.
- Carboxycelecoxib [cytosol] -> Carboxycelecoxib [periplasm]. beta-glucuronidase reaction product export Carboxycelecoxib, periplasmatic, no gene assigned.
- Carboxycelecoxib [extracellular space] <-> Carboxycelecoxib [periplasm]. Carboxycelecoxib diffusion extracellular to periplasm, no gene assigned.
- Celecoxib Glucuronide [extracellular space] <-> Celecoxib Glucuronide [periplasm]. Celecoxib Glucuronide diffusion extracellular to periplasm, no gene assigned.
- Celecoxib Glucuronide [periplasm] + H+ [periplasm] -> Celecoxib Glucuronide [cytosol] + H+ [cytosol]. Glucuronate transport in via proton symport Celecoxib Glucuronide, periplasmatic, no gene assigned.
- Celecoxib [cytosol] -> Celecoxib [periplasm]. beta-glucuronidase reaction product export Celecoxib, periplasmatic, no gene assigned.
- Celecoxib [extracellular space] <-> Celecoxib [periplasm]. Celecoxib diffusion extracellular to periplasm, no gene assigned.
- Clopidogrel Carboxylic Acid [cytosol] -> Clopidogrel Carboxylic Acid [periplasm]. beta-glucuronidase reaction product export Clopidogrel Carboxylic Acid, periplasmatic, no gene assigned.
- Clopidogrel Carboxylic Acid [extracellular space] <-> Clopidogrel Carboxylic Acid [periplasm]. Clopidogrel Carboxylic Acid diffusion extracellular to periplasm, no gene assigned.
- Clopidogrel Acyl-Beta-D-Glucuronide [extracellular space] <-> Clopidogrel Acyl-Beta-D-Glucuronide [periplasm]. Clopidogrel Acyl-Beta-D-Glucuronide diffusion extracellular to periplasm, no gene assigned.
- Clopidogrel Acyl-Beta-D-Glucuronide [periplasm] + H+ [periplasm] -> Clopidogrel Acyl-Beta-D-Glucuronide [cytosol] + H+ [cytosol]. Glucuronate transport in via proton symport Clopidogrel Acyl-Beta-D-Glucuronide, periplasmatic, no gene assigned.
- Chloride [extracellular space] <-> Chloride [periplasm]. Chloride diffusion extracellular to periplasm, no gene assigned.
- Chloride [periplasm] <-> Chloride [cytosol]. Major Facilitator(MFS) TCDB:2.A.1.14.6, periplasmatic, no gene assigned.
- CO2 [extracellular space] <-> CO2 [periplasm]. carbon dioxide diffusion extracellular to periplasm, no gene assigned.
- CO2 [periplasm] <-> CO2 [cytosol]. CO2 Transporter via Diffusion, periplasmatic, no gene assigned.
- Co2+ [extracellular space] <-> Co2+ [periplasm]. Co2+ diffusion extracellular to periplasm, no gene assigned.
- Co2+ [cytosol] <-> Co2+ [periplasm]. cobalt transport in/out via permease (no H+), periplasmatic, no gene assigned.
- L-Carnitine [extracellular space] <-> L-Carnitine [periplasm]. L-Carnitine diffusion extracellular to periplasm, no gene assigned.
- L-Carnitine [periplasm] + gamma-butyrobetaine [cytosol] <-> L-Carnitine [cytosol] + gamma-butyrobetaine [periplasm]. Carnitine/butyrobetaine antiporter, periplasmatic, no gene assigned.
- gamma-butyrobetaine [extracellular space] <-> gamma-butyrobetaine [periplasm]. gamma-butyrobetaine diffusion extracellular to periplasm, no gene assigned.
- cerivastatin-M1 [cytosol] -> cerivastatin-M1 [periplasm]. beta-glucuronidase reaction product export cerivastatin-M1, periplasmatic, no gene assigned.
- cerivastatin-M1 [extracellular space] <-> cerivastatin-M1 [periplasm]. cerivastatin-M1 diffusion extracellular to periplasm, no gene assigned.
- cerivastatin-M23 [cytosol] -> cerivastatin-M23 [periplasm]. beta-glucuronidase reaction product export cerivastatin-M23, periplasmatic, no gene assigned.
- cerivastatin-M23 [extracellular space] <-> cerivastatin-M23 [periplasm]. cerivastatin-M23 diffusion extracellular to periplasm, no gene assigned.
- cytosine [extracellular space] <-> cytosine [periplasm]. cytosine diffusion extracellular to periplasm, no gene assigned.
- cytosine [periplasm] + H+ [periplasm] -> cytosine [cytosol] + H+ [cytosol]. cytosine transport in via proton symport, periplasmatic, no gene assigned.
- crotonobetaine [extracellular space] <-> crotonobetaine [periplasm]. crotonobetaine diffusion extracellular to periplasm, no gene assigned.
- crotonobetaine [cytosol] -> crotonobetaine [periplasm]. Crotonobetaine transport, periplasmatic, no gene assigned.